Pentose and glucuronate interconversions in Bacillus subtilis subsp. subtilis 6051-HGW
Subsystem of Path2Models BMID000000142249, a genome-scale metabolic model of Bacillus subtilis subsp. subtilis 6051-HGW. It holds 18 reactions and 20 genes.
The model assigns no subsystems; reactions are grouped by the KEGG pathway of their KEGG reaction, so a group may be only a fragment of its pathway. Arrows are two-way because the pipeline did not curate directions.

1. D-Ribulose-5-phosphate 3-epimerase (MNXR4653_i), EC 5.1.3.1
   D-xylulose 5-phosphate(2-) ⇌ D-ribulose 5-phosphate(2-)  (intracellular)
   Genes: BSU6051_15790

2. ATP:D-ribulose 5-phosphotransferase (MNXR35612_i), EC 2.7.1.16, 2.7.1.47
   H(+) + D-ribulose 5-phosphate(2-) + ADP ⇌ ATP + D-Ribulose  (intracellular)
   Genes: BSU6051_28790

3. L-Arabinose aldose-ketose-isomerase (MNXR765_i), EC 5.3.1.4
   L-arabinopyranose ⇌ L-Ribulose  (intracellular)
   Genes: BSU6051_28800

4. ATP:L-ribulose 5-phosphotransferase (MNXR4587_i), EC 2.7.1.16
   H(+) + ADP + L-ribulose 5-phosphate(2-) ⇌ L-Ribulose + ATP  (intracellular)
   Genes: BSU6051_28790

5. L-ribulose-5-phosphate 4-epimerase (MNXR4588_i), EC 5.1.3.4
   D-xylulose 5-phosphate(2-) ⇌ L-ribulose 5-phosphate(2-)  (intracellular)
   Genes: BSU6051_28780

6. ATP:D-xylulose 5-phosphotransferase (MNXR35620_i), EC 2.7.1.17
   H(+) + D-xylulose 5-phosphate(2-) + ADP ⇌ ATP + D-Xylulose  (intracellular)
   Genes: BSU6051_17610

7. D-xylose aldose-ketose-isomerase (MNXR32596_i), EC 5.3.1.5
   D-xylose ⇌ D-Xylulose  (intracellular)
   Genes: BSU6051_17600

8. UTP:alpha-D-glucose-1-phosphate uridylyltransferase (MNXR37123_i), EC 2.7.7.9
   H(+) + diphosphate(3-) + UDP-D-glucose(2-) ⇌ H(+) + UTP (3-) + alpha-D-glucose 1-phosphate(2-)  (intracellular)
   Genes: BSU6051_18180 or BSU6051_30850 or BSU6051_35670

9. D-glucuronate aldose-ketose-isomerase (MNXR2849_i), EC 5.3.1.12
   D-glucopyranuronate ⇌ D-fructuronate  (intracellular)
   Genes: BSU6051_12300

10. D-Galacturonate aldose-ketose-isomerase (MNXR55612_i), EC 5.3.1.12
   D-Tagaturonate ⇌ alpha-D-galacturonate  (intracellular)
   Genes: BSU6051_12300

11. 5-Dehydro-4-deoxy-D-glucuronate ketol-isomerase (MNXR6566_i), EC 5.3.1.17
   5-dehydro-4-deoxy-D-glucuronate ⇌ 3-deoxy-D-glycero-hexo-2,5-diulosonate  (intracellular)
   Genes: BSU6051_22130

12. 2-Dehydro-3-deoxy-D-gluconate:NAD+ 5-oxidoreductase (MNXR6834_i), EC 1.1.1.125, 1.1.1.127
   H(+) + NADH(2-) + 3-deoxy-D-glycero-hexo-2,5-diulosonate ⇌ 2-dehydro-3-deoxy-D-gluconate + NAD(+)  (intracellular)
   Genes: BSU6051_22140

13. D-mannonate hydro-lyase (MNXR3617_i), EC 4.2.1.8
   H2O + 2-dehydro-3-deoxy-D-gluconate ⇌ D-mannonate  (intracellular)
   Genes: BSU6051_12340

14. D-altronate hydro-lyase (2-dehydro-3-deoxy-D-gluconate-forming) (MNXR686_i), EC 4.2.1.7
   H2O + 2-dehydro-3-deoxy-D-gluconate ⇌ D-altronate  (intracellular)
   Genes: BSU6051_12390

15. D-Altronate:NAD+ 3-oxidoreductase (MNXR32450_i), EC 1.1.1.57, 1.1.1.58
   H(+) + NADH(2-) + D-Tagaturonate ⇌ D-altronate + NAD(+)  (intracellular)
   Genes: BSU6051_12380

16. UDP-glucose:NAD+ 6-oxidoreductase (MNXR24865_i), EC 1.1.1.22
   H2O + UDP-D-glucose(2-) + 2 NAD(+) ⇌ 3 H(+) + 2 NADH(2-) + UDP-alpha-D-glucuronate(3-)  (intracellular)
   Genes: BSU6051_30860 or BSU6051_35580 or BSU6051_36230

17. ATP:L-xylulose 1-phosphotransferase (MNXR59298_i), EC 2.7.1.5
   ATP + L-Xylulose ⇌ ADP + L-Xylulose 1-phosphate  (intracellular)
   Genes: BSU6051_31200

18. (1->4)-alpha-D-galacturonan reducing-end-disaccharide-lyase (MNXR35714_i), EC 4.2.2.2, 4.2.2.9
   4-(4-deoxy-alpha-D-gluc-4-enuronosyl)-D-galacturonate + Pectate ⇌ Pectate  (intracellular)
   Genes: BSU6051_07560

Genes: BSU6051_15790, BSU6051_28800, BSU6051_28790, BSU6051_28780, BSU6051_17610, BSU6051_17600, BSU6051_18180, BSU6051_30850, BSU6051_35670, BSU6051_30860, BSU6051_35580, BSU6051_36230, BSU6051_12300, BSU6051_12340, BSU6051_12390, BSU6051_12380, BSU6051_07560, BSU6051_22130, BSU6051_22140, BSU6051_31200